Styrene degradation - Lacticaseibacillus paracasei LOCK919
KEGG pathway lcl00643
Organism: Lacticaseibacillus paracasei LOCK919 (Prokaryotes > Bacteria > Bacilli > Lacticaseibacillus)
The steps and any description are KEGG's general ones. This genome's genes are matched to them by orthology.
Class: Metabolism > Xenobiotics biodegradation and metabolism

Reactions:
* Acrylamide => Acrylic acid. Acrylic acid + Ammonia <=> Acrylamide + H2O (R05551, EC 3.5.1.4). Catalysed by amidase: LOCK919_2520.
* 3-Vinylcatechol => 2-Hydroxy-6-oxoocta-2,4,7-trienoate. 3-Vinylcatechol + Oxygen <=> 2-Hydroxy-6-oxoocta-2,4,7-trienoate (R05404, EC 1.13.11.2). Catalysed by catechol 2,3-dioxygenase: LOCK919_1330.
* 2-Phenylacetamide => Phenylacetic acid. 2-Phenylacetamide + H2O <=> Phenylacetic acid + Ammonia (R02540, EC 3.5.1.4). Catalysed by amidase: LOCK919_2520.
